Urea cycle in Shewanella baltica
Subsystem of Shewanella_baltica_S14_bc11_testmultiplegenomes (TheMEMOLab/SalmonMicrobialGenomeAtlas_SMGA), a genome-scale metabolic model of Shewanella baltica. It holds 6 reactions and 25 genes.

- Acetyl-CoA + L-glutamate -> N-acetyl-L-glutamate(2-) + CoA + H+ in the cytosol. N-acetylglutamate synthase (EC 2.3.1.1), encoded by Shewanella_baltica_S14_bc11__testmultiplegenomes.RAST.CDS.4190 or (Shewanella_baltica_S14_bc11__testmultiplegenomes.RAST.CDS.3739 or Shewanella_baltica_S14_bc11__testmultiplegenomes.RAST.CDS.177 or Shewanella_baltica_S14_bc11__testmultiplegenomes.RAST.CDS.2863 or Shewanella_baltica_S14_bc11__testmultiplegenomes.RAST.CDS.1863 or Shewanella_baltica_S14_bc11__testmultiplegenomes.RAST.CDS.3873 or Shewanella_baltica_S14_bc11__testmultiplegenomes.RAST.CDS.846 or Shewanella_baltica_S14_bc11__testmultiplegenomes.RAST.CDS.3168 or Shewanella_baltica_S14_bc11__testmultiplegenomes.RAST.CDS.1929 or Shewanella_baltica_S14_bc11__testmultiplegenomes.RAST.CDS.778 or Shewanella_baltica_S14_bc11__testmultiplegenomes.RAST.CDS.852 or Shewanella_baltica_S14_bc11__testmultiplegenomes.RAST.CDS.3272 or Shewanella_baltica_S14_bc11__testmultiplegenomes.RAST.CDS.3627 or Shewanella_baltica_S14_bc11__testmultiplegenomes.RAST.CDS.4352 or Shewanella_baltica_S14_bc11__testmultiplegenomes.RAST.CDS.3088 or Shewanella_baltica_S14_bc11__testmultiplegenomes.RAST.CDS.1578 or Shewanella_baltica_S14_bc11__testmultiplegenomes.RAST.CDS.2687 or Shewanella_baltica_S14_bc11__testmultiplegenomes.RAST.CDS.2691).
- 2-acetamido-5-oxopentanoate + NADP+ + phosphate <-> N-acetyl-L-gamma-glutamyl phosphate(3-) + H+ + NADPH in the cytosol. N-acetyl-g-glutamyl-phosphate reductase (EC 1.2.1.38), encoded by Shewanella_baltica_S14_bc11__testmultiplegenomes.RAST.CDS.252.
- L-Glutamate 5-semialdehyde -> 1-Pyrroline-5-carboxylate + H2O + H+ in the cytosol. L-Glutamate 5-Semialdehyde Dehydratase (Spontaneous), no gene assigned.
- Carbamoyl phosphate + Ornithine <-> L-citrulline + H+ + phosphate in the cytosol. ornithine carbamoyltransferase (EC 2.1.3.3), encoded by Shewanella_baltica_S14_bc11__testmultiplegenomes.RAST.CDS.254.
- H+ + Ornithine -> CO2 + Putrescine in the cytosol. Ornithine Decarboxylase (EC 4.1.1.17), encoded by Shewanella_baltica_S14_bc11__testmultiplegenomes.RAST.CDS.293 or Shewanella_baltica_S14_bc11__testmultiplegenomes.RAST.CDS.4101.
- S-Adenosylmethioninamine + Putrescine -> 5-Methylthioadenosine + H+ + Spermidine in the cytosol. Spermidine Synthase (EC 2.5.1.16), encoded by (Shewanella_baltica_S14_bc11__testmultiplegenomes.RAST.CDS.2448 or Shewanella_baltica_S14_bc11__testmultiplegenomes.RAST.CDS.3695) or Shewanella_baltica_S14_bc11__testmultiplegenomes.RAST.CDS.892.

Genes: Shewanella_baltica_S14_bc11__testmultiplegenomes.RAST.CDS.4190, Shewanella_baltica_S14_bc11__testmultiplegenomes.RAST.CDS.3739, Shewanella_baltica_S14_bc11__testmultiplegenomes.RAST.CDS.177, Shewanella_baltica_S14_bc11__testmultiplegenomes.RAST.CDS.2863, Shewanella_baltica_S14_bc11__testmultiplegenomes.RAST.CDS.1863, Shewanella_baltica_S14_bc11__testmultiplegenomes.RAST.CDS.3873, Shewanella_baltica_S14_bc11__testmultiplegenomes.RAST.CDS.846, Shewanella_baltica_S14_bc11__testmultiplegenomes.RAST.CDS.3168, Shewanella_baltica_S14_bc11__testmultiplegenomes.RAST.CDS.1929, Shewanella_baltica_S14_bc11__testmultiplegenomes.RAST.CDS.778, Shewanella_baltica_S14_bc11__testmultiplegenomes.RAST.CDS.852, Shewanella_baltica_S14_bc11__testmultiplegenomes.RAST.CDS.3272, Shewanella_baltica_S14_bc11__testmultiplegenomes.RAST.CDS.3627, Shewanella_baltica_S14_bc11__testmultiplegenomes.RAST.CDS.4352, Shewanella_baltica_S14_bc11__testmultiplegenomes.RAST.CDS.3088, Shewanella_baltica_S14_bc11__testmultiplegenomes.RAST.CDS.1578, Shewanella_baltica_S14_bc11__testmultiplegenomes.RAST.CDS.2687, Shewanella_baltica_S14_bc11__testmultiplegenomes.RAST.CDS.2691, Shewanella_baltica_S14_bc11__testmultiplegenomes.RAST.CDS.252, Shewanella_baltica_S14_bc11__testmultiplegenomes.RAST.CDS.254, Shewanella_baltica_S14_bc11__testmultiplegenomes.RAST.CDS.293, Shewanella_baltica_S14_bc11__testmultiplegenomes.RAST.CDS.4101, Shewanella_baltica_S14_bc11__testmultiplegenomes.RAST.CDS.2448, Shewanella_baltica_S14_bc11__testmultiplegenomes.RAST.CDS.3695, Shewanella_baltica_S14_bc11__testmultiplegenomes.RAST.CDS.892